One subsystem of Lactobacillus rhamnosus HN001 (Tjmoutinho/Lactobacillus), a genome-scale metabolic model of Lacticaseibacillus rhamnosus HN001: 12 reactions and 5 genes.
The model file names no subsystems; reactions are grouped by the subsystem or pathway that their identifiers have in BiGG, VMH, KEGG or MetaCyc, so a group may be only a fragment of its pathway.

reaction | equation | compartment | EC | gene rule | PMID
[Acyl-carrier-protein] acetyltransferase | CoA + H+ + hexadecanoyl-acp ⇌ Palmitoyl-CoA + ACP | cytosol | - | 486408_._6_._peg_._610 | -
Malonyl-CoA:[acyl-carrier-protein] S-malonyltransferase | H+ + Malonyl-CoA + ACP ⇌ CoA + Malonyl-acyl-carrierprotein- | cytosol | 2.3.1.39, 2.3.1.85, 2.3.1.86 | 486408_._6_._peg_._610 | -
butyryl-[acyl-carrier protein]:malonyl-[acyl-carrier-protein] C-acyltransferase (decarboxylating) | Butyryl-ACP + Malonyl-acyl-carrierprotein- → CO2 + 3-Oxohexanoyl-[acp] + ACP | cytosol | 2.3.1.179, 2.3.1.180, 2.3.1.41 | 486408_._6_._peg_._607 and 486408_._6_._peg_._612 | -
acetyl-CoA:[acyl-carrier-protein] S-acetyltransferase | Acetyl-CoA + ACP ⇌ CoA + Acetyl-ACP | cytosol | 2.3.1.179, 2.3.1.180, 2.3.1.38 | 486408_._6_._peg_._607 and 486408_._6_._peg_._612 | -
Acyl-[acyl-carrier-protein]:malonyl-[acyl-carrier-protein] C-acyltransferase (decarboxylating) | Malonyl-acyl-carrierprotein- + Acetyl-ACP → CO2 + Acetoacetyl-ACP + ACP | cytosol | 2.3.1.179, 2.3.1.180, 2.3.1.41 | 486408_._6_._peg_._607 and 486408_._6_._peg_._612 | -
hexanoyl-[acyl-carrier protein]:malonyl-[acyl-carrier-protein] C-acyltransferase (decarboxylating) | H+ + Hexanoyl-ACP + Malonyl-acyl-carrierprotein- → CO2 + 3-oxooctanoyl-acp + ACP | cytosol | 2.3.1.179, 2.3.1.180, 2.3.1.41 | 486408_._6_._peg_._607 and 486408_._6_._peg_._612 | -
Decanoyl-[acyl-carrier protein]:malonyl-[acyl-carrier-protein] C-acyltransferase (decarboxylating) | Decanoyl-ACP + Malonyl-acyl-carrierprotein- → CO2 + 3-oxododecanoyl-acp + ACP | cytosol | 2.3.1.179, 2.3.1.180, 2.3.1.41 | 486408_._6_._peg_._607 and 486408_._6_._peg_._612 | -
dodecanoyl-[acyl-carrier-protein]:malonyl-[acyl-carrier-protein] C-acyltransferase (decarboxylating) | Dodecanoyl-ACP + Malonyl-acyl-carrierprotein- → CO2 + 3-oxotetradecanoyl-acp + ACP | cytosol | 2.3.1.179, 2.3.1.180, 2.3.1.41 | 486408_._6_._peg_._607 and 486408_._6_._peg_._612 | -
Tetradecanoyl-[acyl-carrier protein]:malonyl-[acyl-carrier-protein] C-acyltransferase (decarboxylating) | Myristoyl-ACP + Malonyl-acyl-carrierprotein- → CO2 + 3-oxohexadecanoyl-acp + ACP | cytosol | 2.3.1.179, 2.3.1.180, 2.3.1.41 | 486408_._6_._peg_._607 and 486408_._6_._peg_._612 | -
Octanoyl-[acyl-carrier protein]:malonyl-[acyl-carrier-protein] C-acyltransferase (decarboxylating) | Octanoyl-ACP + Malonyl-acyl-carrierprotein- → CO2 + 3-oxodecanoyl-acp + ACP | cytosol | 2.3.1.179, 2.3.1.180, 2.3.1.41 | 486408_._6_._peg_._607 and 486408_._6_._peg_._612 | -
Palmitate:CoA ligase (AMP-forming) | ATP + CoA + Palmitate → PPi + AMP + H+ + Palmitoyl-CoA | cytosol | 6.2.1.3 | 486408_._6_._peg_._2461 | -
Acetyl-CoA:carbon-dioxide ligase (ADP-forming) | ATP + Acetyl-CoA + H2CO3 ⇌ ADP + Phosphate + H+ + Malonyl-CoA | cytosol | 6.4.1.2 | 486408_._6_._peg_._1576 | -

Subsystem: Fatty acid biosynthesis